# Shigellosis - Shigella flexneri Shi06HN006 (serotype Yv)
KEGG pathway sfs05131
Organism: Shigella flexneri Shi06HN006 (serotype Yv) (Prokaryotes > Bacteria > Enterobacteria > Shigella)
Genes are placed on KEGG's reference pathway by orthology. The organism may not use every step.
Class: Human Diseases > Infectious disease: bacterial

Genes
  SFyv_4616: YraH [K07345]
  SFyv_5501: LpfA [K07345]
  SFyv_6113: FimA [K07345]
  SFyv_2875: Flagellin [K02406]
